Riboflavin metabolism in an organism or community that the file does not name
Subsystem of ModelinRefCondition_pap (SystemsBioinformatics/cbmpy), a genome-scale metabolic model of an organism or community that the file does not name. It holds 3 reactions.
The model file names no subsystems; reactions are grouped by the subsystem or pathway that their identifiers have in BiGG, VMH, KEGG or MetaCyc, so a group may be only a fragment of its pathway.

1. acid phosphatase (FMN) (ACP1_FMN), EC 3.1.3.102, 3.1.3.2
   H2O + FMN => Phosphate + Riboflavin  (cytosol)

2. GTP cyclohydrolase II (GTPCII)
   3 H2O + GTP => 2 H+ + Diphosphate + Formate + 2,5-Diamino-6-hydroxy-4-(5'-phosphoribosylamino)-pyrimidine  (cytosol)

3. diaminohydroxyphosphoribosylaminopyrimidine deaminase (DHPPDA)
   H+ + H2O + 2,5-Diamino-6-hydroxy-4-(5'-phosphoribosylamino)-pyrimidine => Ammonium + 5-Amino-6-(5'-phosphoribosylamino)uracil  (cytosol)